Degradation of aromatic compounds - Agarivorans sediminis
KEGG pathway agz01220
Organism: Agarivorans sediminis (Prokaryotes > Bacteria > other Gammaproteobacteria > Agarivorans)
Derived from the reference map by orthology, which does not show that the pathway is active here.
Class: Pathway map

Microorganisms are known to be capable of degrading diverse chemical substances including man-made chemicals in the environment that are mostly aromatic compounds. This diagram illustrates combination patterns of reaction modules for biodegradation of aromatic compounds, consisting of three main types of ring dihydroxylation modules, followed by meta- or ortho-cleavage modules, together with an optional preprocessing module for converting methyl group to carboxyl group on the aromatic ring.

Reactions:
Acetaldehyde => Acetyl-CoA. Acetaldehyde + CoA + NAD+ <=> Acetyl-CoA + NADH + H+ (R00228, EC 1.2.1.10). Catalysed by acetaldehyde dehydrogenase / alcohol dehydrogenase: adhE (M0C34_13935).
5-Carboxymethyl-2-hydroxymuconate <=> 5-Carboxy-2-oxohept-3-enedioate (R04379, EC 5.3.3.10). Catalysed by 5-carboxymethyl-2-hydroxymuconate isomerase: M0C34_04420.
2-Carboxy-2,5-dihydro-5-oxofuran-2-acetate => 2-Oxo-2,3-dihydrofuran-5-acetate. 2-Carboxy-2,5-dihydro-5-oxofuran-2-acetate <=> 2-Oxo-2,3-dihydrofuran-5-acetate + CO2 (R03470, EC 4.1.1.44). Catalysed by 4-carboxymuconolactone decarboxylase: M0C34_09065.
Phenol => 4-Hydroxybenzoate. 4-Hydroxybenzoate <=> Phenol + CO2 (R01238, EC 4.1.1.61). Catalysed by flavin prenyltransferase: M0C34_09455.
1-Hydroxymethylnaphthalene => 1-Naphthaldehyde. 1-Hydroxymethylnaphthalene + NAD+ <=> 1-Naphthaldehyde + NADH + H+ (R06917, EC 1.1.1.1). Catalysed by S-(hydroxymethyl)glutathione dehydrogenase / alcohol dehydrogenase: M0C34_19195; acetaldehyde dehydrogenase / alcohol dehydrogenase: adhE; alcohol dehydrogenase: fucO (M0C34_00580).
(2-Naphthyl)methanol => 2-Naphthaldehyde. (2-Naphthyl)methanol + NAD+ <=> 2-Naphthaldehyde + NADH + H+ (R06927, EC 1.1.1.1). Catalysed by S-(hydroxymethyl)glutathione dehydrogenase / alcohol dehydrogenase: M0C34_19195; acetaldehyde dehydrogenase / alcohol dehydrogenase: adhE; alcohol dehydrogenase: fucO.
